One subsystem of bin.3.permissive (franciscozorrilla/metaGEM), a genome-scale metabolic model of an organism or community that the file does not name: 101 reactions and 22 genes.
The model file names no subsystems; reactions are grouped by the subsystem or pathway that their identifiers have in BiGG, VMH, KEGG or MetaCyc, so a group may be only a fragment of its pathway.

1. 3-oxoacyl-[acyl-carrier-protein] reductase (n-C4:0), EC 1.1.1.100
   Acetoacetyl-ACP + H+ + NADPH <=> (3R)-3-Hydroxyacyl-[acyl-carrier protein] + NADP+  (cytosol)
   Genes: NODE_342_length_1762_cov_4_434095

2. 3-hydroxyacyl-[acyl-carrier-protein] dehydratase (n-C4:0), EC 4.2.1.58
   (3R)-3-Hydroxyacyl-[acyl-carrier protein] => But-2-enoyl-[acyl-carrier protein] + H2O  (cytosol)

3. Enoyl-[acyl-carrier-protein] reductase (NADH) (n-C4:0), EC 2.3.1.-
   But-2-enoyl-[acyl-carrier protein] + H+ + NADH => Butyryl-ACP (n-C4:0ACP) + NAD+  (cytosol)

4. 3-oxoacyl-[acyl-carrier-protein] synthase (n-C6:0), EC 2.3.1.86
   Butyryl-ACP (n-C4:0ACP) + H+ + Malonyl-[acyl-carrier protein] => 3-Oxohexanoyl-[acyl-carrier protein] + Acyl carrier protein + CO2  (cytosol)
   Genes: NODE_533_length_1076_cov_2_644531 or NODE_88_length_4361_cov_4_333488

5. 3-oxoacyl-[acyl-carrier-protein] reductase (n-C6:0), EC 2.3.1.86
   3-Oxohexanoyl-[acyl-carrier protein] + H+ + NADPH <=> (R)-3-Hydroxyhexanoyl-[acyl-carrier protein] + NADP+  (cytosol)
   Genes: NODE_342_length_1762_cov_4_434095

6. 3-hydroxyacyl-[acyl-carrier-protein] dehydratase (n-C6:0), EC 4.2.1.59
   (R)-3-Hydroxyhexanoyl-[acyl-carrier protein] => H2O + Trans-Hex-2-enoyl-[acyl-carrier protein]  (cytosol)

7. Enoyl-[acyl-carrier-protein] reductase (NADH) (n-C6:0), EC 2.3.1.-
   H+ + NADH + Trans-Hex-2-enoyl-[acyl-carrier protein] => Hexanoyl-ACP (n-C6:0ACP) + NAD+  (cytosol)

8. 3-oxoacyl-[acyl-carrier-protein] synthase (n-C8:0), EC 2.3.1.86
   H+ + Hexanoyl-ACP (n-C6:0ACP) + Malonyl-[acyl-carrier protein] => 3-Oxooctanoyl-[acyl-carrier protein] + Acyl carrier protein + CO2  (cytosol)
   Genes: NODE_533_length_1076_cov_2_644531 or NODE_88_length_4361_cov_4_333488

9. 3-oxoacyl-[acyl-carrier-protein] reductase (n-C8:0), EC 2.3.1.86
   3-Oxooctanoyl-[acyl-carrier protein] + H+ + NADPH <=> (R)-3-Hydroxyoctanoyl-[acyl-carrier protein] + NADP+  (cytosol)
   Genes: NODE_342_length_1762_cov_4_434095

10. 3-hydroxyacyl-[acyl-carrier-protein] dehydratase (n-C8:0), EC 4.2.1.59
   (R)-3-Hydroxyoctanoyl-[acyl-carrier protein] => H2O + Trans-Oct-2-enoyl-[acyl-carrier protein]  (cytosol)

11. Enoyl-[acyl-carrier-protein] reductase (NADH) (n-C8:0), EC 2.3.1.-
   H+ + NADH + Trans-Oct-2-enoyl-[acyl-carrier protein] => NAD+ + Octanoyl-ACP (n-C8:0ACP)  (cytosol)

12. 3-oxoacyl-[acyl-carrier-protein] synthase (n-C10:0), EC 2.3.1.86
   H+ + Malonyl-[acyl-carrier protein] + Octanoyl-ACP (n-C8:0ACP) => 3-Oxodecanoyl-[acyl-carrier protein] + Acyl carrier protein + CO2  (cytosol)
   Genes: NODE_533_length_1076_cov_2_644531 or NODE_88_length_4361_cov_4_333488

13. 3-oxoacyl-[acyl-carrier-protein] reductase (n-C10:0), EC 2.3.1.86
   3-Oxodecanoyl-[acyl-carrier protein] + H+ + NADPH <=> (R)-3-Hydroxydecanoyl-[acyl-carrier protein] + NADP+  (cytosol)
   Genes: NODE_342_length_1762_cov_4_434095

14. 3-hydroxyacyl-[acyl-carrier-protein] dehydratase (n-C10:0), EC 4.2.1.59
   (R)-3-Hydroxydecanoyl-[acyl-carrier protein] => H2O + Trans-Dec-2-enoyl-[acyl-carrier protein]  (cytosol)

15. Trans-2-decenoyl-ACP isomerase
   Trans-Dec-2-enoyl-[acyl-carrier protein] <=> Cis-dec-3-enoyl-[acyl-carrier protein] (n-C10:1)  (cytosol)

16. 3-oxoacyl-[acyl-carrier-protein] synthase (n-C12:1), EC 2.3.1.41
   Cis-dec-3-enoyl-[acyl-carrier protein] (n-C10:1) + H+ + Malonyl-[acyl-carrier protein] => 3-oxo-cis-dodec-5-enoyl-[acyl-carrier protein] + Acyl carrier protein + CO2  (cytosol)
   Genes: NODE_533_length_1076_cov_2_644531 or NODE_88_length_4361_cov_4_333488

17. 3-oxoacyl-[acyl-carrier-protein] reductase (n-C12:1), EC 1.1.1.100
   3-oxo-cis-dodec-5-enoyl-[acyl-carrier protein] + H+ + NADPH => (R)-3-hydroxy-cis-dodec-5-enoyl-[acyl-carrier protein] + NADP+  (cytosol)
   Genes: NODE_342_length_1762_cov_4_434095

18. 3-hydroxyacyl-[acyl-carrier-protein] dehydratase (n-C12:1), EC 4.2.1.61
   (R)-3-hydroxy-cis-dodec-5-enoyl-[acyl-carrier protein] => H2O + Trans-3-cis-5-dodecenoyl-[acyl-carrier protein]  (cytosol)

19. Enoyl-[acyl-carrier-protein] reductase (NADH) (n-C12:1), EC 1.3.1.9
   H+ + NADH + Trans-3-cis-5-dodecenoyl-[acyl-carrier protein] => Cis-dodec-5-enoyl-[acyl-carrier protein] (n-C12:1) + NAD+  (cytosol)

20. 3-oxoacyl-[acyl-carrier-protein] synthase (n-C14:1), EC 2.3.1.41
   Cis-dodec-5-enoyl-[acyl-carrier protein] (n-C12:1) + H+ + Malonyl-[acyl-carrier protein] => 3-oxo-cis-myristol-7-eoyl-[acyl-carrier protein] + Acyl carrier protein + CO2  (cytosol)
   Genes: NODE_533_length_1076_cov_2_644531 or NODE_88_length_4361_cov_4_333488

21. 3-oxoacyl-[acyl-carrier-protein] reductase (n-C14:1), EC 1.1.1.100
   3-oxo-cis-myristol-7-eoyl-[acyl-carrier protein] + H+ + NADPH => (R)-3-hydroxy-cis-myristol-7-eoyl-[acyl-carrier protein] + NADP+  (cytosol)
   Genes: NODE_342_length_1762_cov_4_434095

22. 3-hydroxyacyl-[acyl-carrier-protein] dehydratase (n-C14:1), EC 4.2.1.61
   (R)-3-hydroxy-cis-myristol-7-eoyl-[acyl-carrier protein] => H2O + Trans-3-cis-7-myristoleoyl-[acyl-carrier protein]  (cytosol)

23. Enoyl-[acyl-carrier-protein] reductase (NADH) (n-C14:1), EC 1.3.1.9
   H+ + NADH + Trans-3-cis-7-myristoleoyl-[acyl-carrier protein] => NAD+ + Cis-tetradec-7-enoyl-[acyl-carrier protein] (n-C14:1)  (cytosol)

24. 3-oxoacyl-[acyl-carrier-protein] synthase (n-C16:1), EC 2.3.1.41
   H+ + Malonyl-[acyl-carrier protein] + Cis-tetradec-7-enoyl-[acyl-carrier protein] (n-C14:1) => 3-oxo-cis-palm-9-eoyl-[acyl-carrier protein] + Acyl carrier protein + CO2  (cytosol)
   Genes: NODE_533_length_1076_cov_2_644531 or NODE_88_length_4361_cov_4_333488

25. 3-oxoacyl-[acyl-carrier-protein] reductase (n-C16:1), EC 1.1.1.100
   3-oxo-cis-palm-9-eoyl-[acyl-carrier protein] + H+ + NADPH => (R)-3-hydroxy-cis-palm-9-eoyl-[acyl-carrier protein] + NADP+  (cytosol)
   Genes: NODE_342_length_1762_cov_4_434095

26. 3-hydroxyacyl-[acyl-carrier-protein] dehydratase (n-C16:1), EC 4.2.1.61
   (R)-3-hydroxy-cis-palm-9-eoyl-[acyl-carrier protein] => H2O + Trans-3-cis-9-palmitoleoyl-[acyl-carrier protein]  (cytosol)

27. Enoyl-[acyl-carrier-protein] reductase (NADH) (n-C16:1), EC 1.3.1.9
   H+ + NADH + Trans-3-cis-9-palmitoleoyl-[acyl-carrier protein] => Cis-hexadec-9-enoyl-[acyl-carrier protein] (n-C16:1) + NAD+  (cytosol)

28. 3-oxoacyl-[acyl-carrier-protein] synthase (n-C18:1), EC 2.3.1.179
   H+ + Cis-hexadec-9-enoyl-[acyl-carrier protein] (n-C16:1) + Malonyl-[acyl-carrier protein] => 3-oxo-cis-vacc-11-enoyl-[acyl-carrier protein] + Acyl carrier protein + CO2  (cytosol)
   Genes: NODE_533_length_1076_cov_2_644531 or NODE_88_length_4361_cov_4_333488

29. 3-oxoacyl-[acyl-carrier-protein] reductase (n-C18:1), EC 1.1.1.100
   3-oxo-cis-vacc-11-enoyl-[acyl-carrier protein] + H+ + NADPH => (R)-3-hydroxy-cis-vacc-11-enoyl-[acyl-carrier protein] + NADP+  (cytosol)
   Genes: NODE_342_length_1762_cov_4_434095

30. 3-hydroxyacyl-[acyl-carrier-protein] dehydratase (n-C18:1), EC 4.2.1.61
   (R)-3-hydroxy-cis-vacc-11-enoyl-[acyl-carrier protein] => H2O + Trans-3-cis-11-vacceoyl-[acyl-carrier protein]  (cytosol)

31. Enoyl-[acyl-carrier-protein] reductase (NADH) (n-C18:1), EC 1.3.1.9
   H+ + NADH + Trans-3-cis-11-vacceoyl-[acyl-carrier protein] => NAD+ + Cis-octadec-11-enoyl-[acyl-carrier protein] (n-C18:1)  (cytosol)

32. Acyl-[acyl-carrier-protein] synthetase  (n-C12:0), EC 6.2.1.
   Acyl carrier protein + ATP + Dodecanoate (n-C12:0) => AMP + Dodecanoyl-ACP (n-C12:0ACP) + Diphosphate  (cytosol)

33. 3-oxoacyl-[acyl-carrier-protein] synthase (n-C14:0), EC 2.3.1.86
   Dodecanoyl-ACP (n-C12:0ACP) + H+ + Malonyl-[acyl-carrier protein] => 3-Oxotetradecanoyl-[acyl-carrier protein] + Acyl carrier protein + CO2  (cytosol)
   Genes: NODE_533_length_1076_cov_2_644531 or NODE_88_length_4361_cov_4_333488

34. 3-oxoacyl-[acyl-carrier-protein] reductase (n-C14:0), EC 2.3.1.86
   3-Oxotetradecanoyl-[acyl-carrier protein] + H+ + NADPH <=> (R)-3-Hydroxytetradecanoyl-[acyl-carrier protein] + NADP+  (cytosol)
   Genes: NODE_342_length_1762_cov_4_434095

35. 3-hydroxyacyl-[acyl-carrier-protein] dehydratase (n-C14:0), EC 4.2.1.59
   (R)-3-Hydroxytetradecanoyl-[acyl-carrier protein] => H2O + Trans-Tetradec-2-enoyl-[acyl-carrier protein]  (cytosol)

36. Enoyl-[acyl-carrier-protein] reductase (NADH) (n-C14:0), EC 2.3.1.-
   H+ + NADH + Trans-Tetradec-2-enoyl-[acyl-carrier protein] => Myristoyl-ACP (n-C14:0ACP) + NAD+  (cytosol)

37. 3-oxoacyl-[acyl-carrier-protein] synthase (n-C16:0), EC 2.3.1.86
   H+ + Malonyl-[acyl-carrier protein] + Myristoyl-ACP (n-C14:0ACP) => 3-Oxohexadecanoyl-[acyl-carrier protein] + Acyl carrier protein + CO2  (cytosol)
   Genes: NODE_533_length_1076_cov_2_644531 or NODE_88_length_4361_cov_4_333488

38. 3-oxoacyl-[acyl-carrier-protein] reductase (n-C16:0), EC 2.3.1.86
   3-Oxohexadecanoyl-[acyl-carrier protein] + H+ + NADPH <=> R-3-hydroxypalmitoyl-[acyl-carrier protein] + NADP+  (cytosol)
   Genes: NODE_342_length_1762_cov_4_434095

39. 3-hydroxyacyl-[acyl-carrier-protein] dehydratase (n-C16:0), EC 4.2.1.59
   R-3-hydroxypalmitoyl-[acyl-carrier protein] => H2O + Trans-Hexadec-2-enoyl-[acyl-carrier protein]  (cytosol)

40. Enoyl-[acyl-carrier-protein] reductase (NADH) (n-C16:0), EC 1.3.1.9
   H+ + NADH + Trans-Hexadec-2-enoyl-[acyl-carrier protein] => NAD+ + Palmitoyl-ACP (n-C16:0ACP)  (cytosol)

41. 3-oxoacyl-[acyl-carrier-protein] synthase (n-C18:0), EC 2.3.1.41
   H+ + Malonyl-[acyl-carrier protein] + Palmitoyl-ACP (n-C16:0ACP) => 3-Oxooctadecanoyl-[acyl-carrier protein] + Acyl carrier protein + CO2  (cytosol)
   Genes: NODE_533_length_1076_cov_2_644531 or NODE_88_length_4361_cov_4_333488

42. 3-oxoacyl-[acyl-carrier-protein] reductase (n-C18:0), EC 1.1.1.100
   3-Oxooctadecanoyl-[acyl-carrier protein] + H+ + NADPH <=> (R)-3-Hydroxyoctadecanoyl-[acyl-carrier protein] + NADP+  (cytosol)
   Genes: NODE_342_length_1762_cov_4_434095

43. 3-hydroxyacyl-[acyl-carrier-protein] dehydratase (n-C18:0), EC 4.2.1.61
   (R)-3-Hydroxyoctadecanoyl-[acyl-carrier protein] => H2O + Trans-octadec-2-enoyl-[acyl-carrier protein]  (cytosol)

44. Enoyl-[acyl-carrier-protein] reductase (NADH) (n-C18:0), EC 1.3.1.9
   H+ + NADH + Trans-octadec-2-enoyl-[acyl-carrier protein] => NAD+ + Octadecanoyl-ACP (n-C18:0ACP)  (cytosol)

45. 3-oxoacyl-[acyl-carrier-protein] synthase (n-C12:0), EC 2.3.1.86
   Decanoyl-ACP (n-C10:0ACP) + H+ + Malonyl-[acyl-carrier protein] => 3-Oxododecanoyl-[acyl-carrier protein] + Acyl carrier protein + CO2  (cytosol)
   Genes: NODE_533_length_1076_cov_2_644531 or NODE_88_length_4361_cov_4_333488

46. 3-oxoacyl-[acyl-carrier-protein] reductase (n-C12:0), EC 2.3.1.86
   3-Oxododecanoyl-[acyl-carrier protein] + H+ + NADPH <=> (R)-3-Hydroxydodecanoyl-[acyl-carrier protein] + NADP+  (cytosol)
   Genes: NODE_342_length_1762_cov_4_434095

47. 3-hydroxyacyl-[acyl-carrier-protein] dehydratase (n-C12:0), EC 4.2.1.59
   (R)-3-Hydroxydodecanoyl-[acyl-carrier protein] => H2O + Trans-Dodec-2-enoyl-[acyl-carrier protein]  (cytosol)

48. Enoyl-[acyl-carrier-protein] reductase (NADH) (n-C12:0), EC 2.3.1.-
   H+ + NADH + Trans-Dodec-2-enoyl-[acyl-carrier protein] => Dodecanoyl-ACP (n-C12:0ACP) + NAD+  (cytosol)

49. D-alanine-D-alanine ligase (reversible), EC 6.3.2.4
   2 D-Alanine + ATP <=> ADP + D-Alanyl-D-alanine + H+ + Phosphate  (cytosol)
   Genes: NODE_409_length_1488_cov_2_789951

50. UDP-N-acetylmuramoyl-L-alanyl-D-glutamyl-meso-2,6-diaminopimeloyl-D-alanyl-D-alanine synthetase, EC 6.3.2.10
   D-Alanyl-D-alanine + ATP + UDP-N-acetylmuramoyl-L-alanyl-D-gamma-glutamyl-meso-2,6-diaminopimelate => ADP + H+ + Phosphate + UDP-N-acetylmuramoyl-L-alanyl-D-glutamyl-meso-2,6-diaminopimeloyl-D-alanyl-D-alanine  (cytosol)
   Genes: NODE_52_length_5416_cov_4_643537

51. Phospho-N-acetylmuramoyl-pentapeptide-transferase (meso-2,6-diaminopimelate), EC 2.7.8.13
   Undecaprenyl phosphate + UDP-N-acetylmuramoyl-L-alanyl-D-glutamyl-meso-2,6-diaminopimeloyl-D-alanyl-D-alanine => Undecaprenyl-diphospho-N-acetylmuramoyl-L-alanyl-D-glutamyl-meso-2,6-diaminopimeloyl-D-alanyl-D-alanine + UMP  (cytosol)

52. UDP-N-acetylglucosamine-N-acetylmuramyl-(pentapeptide)pyrophosphoryl-undecaprenol N-acetylglucosamine transferase, EC 2.4.1.227
   UDP-N-acetyl-D-glucosamine + Undecaprenyl-diphospho-N-acetylmuramoyl-L-alanyl-D-glutamyl-meso-2,6-diaminopimeloyl-D-alanyl-D-alanine => H+ + Undecaprenyl-diphospho-N-acetylmuramoyl-(N-acetylglucosamine)-L-ala-D-glu-meso-2,6-diaminopimeloyl-D-ala-D-ala + UDP  (cytosol)
   Genes: NODE_277_length_2204_cov_3_416007

53. PBP substrate translocator
   Undecaprenyl-diphospho-N-acetylmuramoyl-(N-acetylglucosamine)-L-ala-D-glu-meso-2,6-diaminopimeloyl-D-ala-D-ala [cytosol] <=> Undecaprenyl-diphospho-N-acetylmuramoyl-(N-acetylglucosamine)-L-ala-D-glu-meso-2,6-diaminopimeloyl-D-ala-D-ala [extracellular space]

54. Murein polymerizing transglycosylase 2 (three linked units)
   Two linked disacharide pentapeptide murein units (uncrosslinked, middle of chain) + Undecaprenyl-diphospho-N-acetylmuramoyl-(N-acetylglucosamine)-L-ala-D-glu-meso-2,6-diaminopimeloyl-D-ala-D-ala => H+ + Three linked disacharide pentapeptide murein units (uncrosslinked, middle of chain) + Undecaprenyl diphosphate  (extracellular space)
   Genes: NODE_386_length_1588_cov_3_415525

55. Murein crosslinking transpeptidase 1A:(A2pm->D-ala) (periplasm)
   Three linked disacharide pentapeptide murein units (uncrosslinked, middle of chain) => 2 D-Alanine + Three disacharide linked murein units (pentapeptide crosslinked tetrapeptide (A2pm->D-ala) tetrapeptide corsslinked tetrapeptide (A2pm->D-ala)) (middle of chain)  (extracellular space)
   Genes: NODE_161_length_3251_cov_2_970901 or NODE_386_length_1588_cov_3_415525

56. Murein D,D-carboxypeptidase (murein5px4px4p) (periplasm), EC 3.4.16.4
   H2O + Three disacharide linked murein units (pentapeptide crosslinked tetrapeptide (A2pm->D-ala) tetrapeptide corsslinked tetrapeptide (A2pm->D-ala)) (middle of chain) => D-Alanine + Three disacharide linked murein units (tetrapeptide crosslinked tetrapeptide (A2pm->D-ala) & tetrapeptide corsslinked tetrapeptide (A2pm->D-ala)) (middle of chain)  (extracellular space)
   Genes: NODE_267_length_2251_cov_5_509107 or NODE_444_length_1352_cov_3_138782

57. Undecaprenyl-diphosphatase (periplasm)
   H2O + Undecaprenyl diphosphate => H+ + Phosphate + Undecaprenyl phosphate  (extracellular space)
   Genes: NODE_93_length_4304_cov_3_644622

58. Murein polymerizing transglycosylase
   2 Undecaprenyl-diphospho-N-acetylmuramoyl-(N-acetylglucosamine)-L-ala-D-glu-meso-2,6-diaminopimeloyl-D-ala-D-ala => 2 H+ + Two linked disacharide pentapeptide murein units (uncrosslinked, middle of chain) + 2 Undecaprenyl diphosphate  (extracellular space)
   Genes: NODE_386_length_1588_cov_3_415525

59. Murein crosslinking transpeptidase 1A:(A2pm->D-ala) (periplasm)
   Two linked disacharide pentapeptide murein units (uncrosslinked, middle of chain) => D-Alanine + Two disacharide linked murein units, pentapeptide crosslinked tetrapeptide (A2pm->D-ala) (middle of chain)  (extracellular space)
   Genes: NODE_161_length_3251_cov_2_970901 or NODE_386_length_1588_cov_3_415525

60. Murein D,D-carboxypeptidase (murein5px4p) (periplasm), EC 3.4.16.4
   H2O + Two disacharide linked murein units, pentapeptide crosslinked tetrapeptide (A2pm->D-ala) (middle of chain) => D-Alanine + Two disacharide linked murein units, tetrapeptide corsslinked tetrapeptide (A2pm->D-ala) (middle of chain)  (extracellular space)
   Genes: NODE_267_length_2251_cov_5_509107 or NODE_444_length_1352_cov_3_138782

61. Murein crosslinking transpeptidase 1B:(A2pm->A2pm) (periplasm)
   Two linked disacharide pentapeptide murein units (uncrosslinked, middle of chain) => D-Alanyl-D-alanine + Two disacharide linked murein units, pentapeptide corsslinked tripeptide (A2pm->A2pm) (middle of chain)  (extracellular space)
   Genes: NODE_386_length_1588_cov_3_415525

62. Murein D,D-carboxypeptidase (murein5p5p) (periplasm), EC 3.4.16.4
   H2O + Two linked disacharide pentapeptide murein units (uncrosslinked, middle of chain) => D-Alanine + Two linked disacharide pentapeptide and tetrapeptide murein units (uncrosslinked, middle of chain)  (extracellular space)
   Genes: NODE_267_length_2251_cov_5_509107 or NODE_444_length_1352_cov_3_138782

63. Murein D,D-carboxypeptidase (murein5p4p) (periplasm), EC 3.4.16.4
   H2O + Two linked disacharide pentapeptide and tetrapeptide murein units (uncrosslinked, middle of chain) => D-Alanine + Two linked disacharide tetrapeptide murein units (uncrosslinked, middle of chain)  (extracellular space)
   Genes: NODE_267_length_2251_cov_5_509107 or NODE_444_length_1352_cov_3_138782

64. Fatty-acid-CoA thioesterase (tetradecanoate), EC 3.1.2.2
   H2O + Tetradecanoyl-CoA (n-C14:0CoA) => CoA + H+ + Tetradecanoate (n-C14:0)  (cytosol)

65. Fatty-acid-CoA thioesterase (hexadecanoate), EC 3.1.2.22
   H2O + Palmitoyl-CoA (n-C16:0CoA) => CoA + H+ + Hexadecanoate (n-C16:0)  (cytosol)

66. Fatty-acid-CoA thioesterase (octadecenoate)
   H2O + Octadecenoyl-CoA (n-C18:1CoA) => CoA + H+ + Octadecenoate (n-C18:1)  (cytosol)

67. Fatty-acid-CoA ligase (tetradecenoate transport via vectoral Co-A coupling)
   ATP [cytosol] + CoA [cytosol] + H+ [periplasm] + Tetradecenoate (n-C14:1) [periplasm] => AMP [cytosol] + H+ [cytosol] + Diphosphate [cytosol] + Tetradecenoyl-CoA (n-C14:1CoA) [cytosol]
   Genes: NODE_37_length_6482_cov_3_786214

68. Fatty-acid-CoA thioesterase (tetradecenoate)
   H2O + Tetradecenoyl-CoA (n-C14:1CoA) => CoA + H+ + Tetradecenoate (n-C14:1)  (cytosol)

69. Fatty-acid-CoA ligase (hexadecenoate transport via vectoral Co-A coupling)
   ATP [cytosol] + CoA [cytosol] + H+ [periplasm] + Hexadecenoate (n-C16:1) [periplasm] => AMP [cytosol] + H+ [cytosol] + Hexadecenoyl-CoA (n-C16:1CoA) [cytosol] + Diphosphate [cytosol]
   Genes: NODE_37_length_6482_cov_3_786214

70. Fatty-acid-CoA thioesterase (hexadecenoate)
   H2O + Hexadecenoyl-CoA (n-C16:1CoA) => CoA + H+ + Hexadecenoate (n-C16:1)  (cytosol)

71. Fatty-acid-CoA ligase (octadecanoate transport via vectoral Co-A coupling)
   ATP [cytosol] + CoA [cytosol] + H+ [periplasm] + Octadecanoate (n-C18:0) [periplasm] => AMP [cytosol] + H+ [cytosol] + Diphosphate [cytosol] + Stearoyl-CoA (n-C18:0CoA) [cytosol]
   Genes: NODE_37_length_6482_cov_3_786214

72. Fatty-acid-CoA thioesterase (octadecanoate), EC 3.1.2.2
   H2O + Stearoyl-CoA (n-C18:0CoA) => CoA + H+ + Octadecanoate (n-C18:0)  (cytosol)

73. Fatty-acid-CoA ligase (hexanoate transport via vectoral Co-A coupling)
   ATP [cytosol] + CoA [cytosol] + H+ [periplasm] + Hexanoate (n-C6:0) [periplasm] => AMP [cytosol] + H+ [cytosol] + Hexanoyl-CoA (n-C6:0CoA) [cytosol] + Diphosphate [cytosol]
   Genes: NODE_37_length_6482_cov_3_786214

74. Fatty-acid-CoA thioesterase (hexanoate)
   H2O + Hexanoyl-CoA (n-C6:0CoA) => CoA + H+ + Hexanoate (n-C6:0)  (cytosol)

75. Glucosamine-1-phosphate N-acetyltransferase, EC 2.3.1.157
   Acetyl-CoA + D-Glucosamine 1-phosphate => N-Acetyl-D-glucosamine 1-phosphate + CoA + H+  (cytosol)
   Genes: NODE_490_length_1206_cov_4_248480

76. UDP-N-acetylglucosamine diphosphorylase, EC 2.7.7.23
   N-Acetyl-D-glucosamine 1-phosphate + H+ + UTP => Diphosphate + UDP-N-acetyl-D-glucosamine  (cytosol)
   Genes: NODE_490_length_1206_cov_4_248480

77. UDP-N-acetylglucosamine 1-carboxyvinyltransferase, EC 2.5.1.7
   Phosphoenolpyruvate + UDP-N-acetyl-D-glucosamine => Phosphate + UDP-N-acetyl-3-O-(1-carboxyvinyl)-D-glucosamine  (cytosol)

78. UDP-N-acetylenolpyruvoylglucosamine reductase, EC 1.3.1.98
   H+ + NADPH + UDP-N-acetyl-3-O-(1-carboxyvinyl)-D-glucosamine => NADP+ + UDP-N-acetylmuramate  (cytosol)
   Genes: NODE_508_length_1153_cov_2_344262

79. UDP-N-acetylmuramoyl-L-alanine synthetase, EC 6.3.2.8
   L-Alanine + ATP + UDP-N-acetylmuramate => ADP + H+ + Phosphate + UDP-N-acetylmuramoyl-L-alanine  (cytosol)

80. UDP-N-acetylmuramoyl-L-alanyl-D-glutamate synthetase, EC 6.3.2.9
   ATP + D-Glutamate + UDP-N-acetylmuramoyl-L-alanine => ADP + H+ + Phosphate + UDP-N-acetylmuramoyl-L-alanyl-D-glutamate  (cytosol)

81. UDP-N-acetylmuramoyl-L-alanyl-D-glutamyl-meso-2,6-diaminopimelate synthetase, EC 6.3.2.13
   Meso-2,6-Diaminoheptanedioate + ATP + UDP-N-acetylmuramoyl-L-alanyl-D-glutamate => ADP + H+ + Phosphate + UDP-N-acetylmuramoyl-L-alanyl-D-gamma-glutamyl-meso-2,6-diaminopimelate  (cytosol)

82. Alpha-D-glucose cytidylyltransferase, EC 2.7.7.33
   CTP + D-Glucose 1-phosphate + H+ <=> Diphosphate + CDP-glucose  (cytosol)

83. CDP glucose 4 6 dehydratase, EC 4.2.1.45
   CDP-glucose => H2O + CDP-4-dehydro-6-deoxy-D-glucose  (cytosol)

84. CDP 4 dehydro 6 deoxyglucose reductase
   H+ + NADH + CDP-4-dehydro-6-deoxy-D-glucose => H2O + NAD+ + CDP-4-dehydro-3-6-dideoxy-D-glucose  (cytosol)

85. CDP abequose synthase
   H+ + NADH + CDP-4-dehydro-3-6-dideoxy-D-glucose => NAD+ + CDP-abequose  (cytosol)

86. Abequosyl transferase
   CDP-abequose + Undecaprenyl diphosphate galactose-rhamnose-mannose => CDP + H+ + Undecaprenyl diphosphate galactose-rhamnose-mannose-abequose  (cytosol)

87. O-antigen Acetyl-Transferase
   Acetyl-CoA + Undecaprenyl diphosphate galactose-rhamnose-mannose-abequose => CoA + Undecaprenyl diphosphate galactose-rhamnose-mannose-abequose-acetyl  (cytosol)

88. Glucose-1-phosphate thymidylyltransferase, EC 2.7.7.24
   DTTP + D-Glucose 1-phosphate + H+ => DTDPglucose + Diphosphate  (cytosol)
   Genes: NODE_590_length_842_cov_3_603558

89. DTDPglucose 4,6-dehydratase, EC 4.2.1.46
   DTDPglucose => DTDP-4-dehydro-6-deoxy-D-glucose + H2O  (cytosol)
   Genes: NODE_328_length_1847_cov_3_364955 or NODE_341_length_1771_cov_2_662005

90. DTDP-4-dehydrorhamnose 3,5-epimerase, EC 5.1.3.13
   DTDP-4-dehydro-6-deoxy-D-glucose => DTDP-4-dehydro-6-deoxy-L-mannose  (cytosol)
   Genes: NODE_137_length_3493_cov_3_704188

91. DTDP-4-dehydrorhamnose reductase, EC 1.1.1.133
   DTDP-4-dehydro-6-deoxy-L-mannose + H+ + NADPH => DTDP-L-rhamnose + NADP+  (cytosol)
   Genes: NODE_322_length_1898_cov_2_577320

92. Rhamnosyl transferase
   DTDP-L-rhamnose + Undecaprenyl diphosphate galactose => DTDP + H+ + Undecaprenyl diphosphate galactose-rhamnose  (cytosol)

93. Mannosyl transferase
   GDP-D-mannose + Undecaprenyl diphosphate galactose-rhamnose => GDP + H+ + Undecaprenyl diphosphate galactose-rhamnose-mannose  (cytosol)

94. UTP-glucose-1-phosphate uridylyltransferase (irreversible), EC 2.7.7.9
   D-Glucose 1-phosphate + H+ + UTP => Diphosphate + UDPglucose  (cytosol)
   Genes: NODE_438_length_1380_cov_3_552453

95. Glutamine-fructose-6-phosphate transaminase, EC 2.6.1.16
   D-Fructose 6-phosphate + L-Glutamine => D-Glucosamine 6-phosphate + L-Glutamate  (cytosol)
   Genes: NODE_144_length_3369_cov_3_208145

96. Phosphoglucosamine mutase, EC 5.4.2.10
   D-Glucosamine 1-phosphate <=> D-Glucosamine 6-phosphate  (cytosol)
   Genes: NODE_23_length_7530_cov_3_731237

97. Glutamate racemase, EC 5.1.1.3
   D-Glutamate <=> L-Glutamate  (cytosol)

98. Mannose-1-phosphate guanylyltransferase (GDP), EC 2.7.7.22
   GDP + H+ + D-Mannose 1-phosphate => GDP-D-mannose + Phosphate  (cytosol)

99. Murein D,D-carboxypeptidase (murein5p3p) (periplasm), EC 3.4.16.4
   H2O + Two linked disacharide pentapeptide and tripeptide murein units (uncrosslinked, middle of chain) => D-Alanine + Two linked disacharide tetrapeptide and tripeptide murein units (uncrosslinked, middle of chain)  (extracellular space)
   Genes: NODE_267_length_2251_cov_5_509107 or NODE_444_length_1352_cov_3_138782

100. Undecaprenyl-diphosphatase
   H2O + Undecaprenyl diphosphate => H+ + Phosphate + Undecaprenyl phosphate  (cytosol)
   Genes: NODE_93_length_4304_cov_3_644622

101. Undecaprenol-phosphate galactosephosphotransferase
   2 H+ + Undecaprenyl phosphate + UDPgalactose => UMP + Undecaprenyl diphosphate galactose  (cytosol)

Genes: NODE_342_length_1762_cov_4_434095, NODE_533_length_1076_cov_2_644531, NODE_88_length_4361_cov_4_333488, NODE_409_length_1488_cov_2_789951, NODE_37_length_6482_cov_3_786214, NODE_490_length_1206_cov_4_248480, NODE_590_length_842_cov_3_603558, NODE_438_length_1380_cov_3_552453, NODE_144_length_3369_cov_3_208145, NODE_161_length_3251_cov_2_970901, NODE_386_length_1588_cov_3_415525, NODE_267_length_2251_cov_5_509107, NODE_444_length_1352_cov_3_138782, NODE_23_length_7530_cov_3_731237, NODE_137_length_3493_cov_3_704188, NODE_322_length_1898_cov_2_577320, NODE_328_length_1847_cov_3_364955, NODE_341_length_1771_cov_2_662005, NODE_277_length_2204_cov_3_416007, NODE_508_length_1153_cov_2_344262, NODE_93_length_4304_cov_3_644622, NODE_52_length_5416_cov_4_643537

Subsystem: Cell Envelope Biosynthesis